metaCycRxns (SysBioChalmers/RAVEN): zealexin biosynthesis
Organism: an organism or community that the file does not name
10 reactions.

- Farnesyldiphosphate => beta-Bisabolene + PPi. (2E,6E)-farnesyl-diphosphate diphosphate-lyase [(S)-beta-bisabolene-forming] (EC 4.2.3.55), no gene assigned.
- beta-Bisabolene => (-)-beta-macrocarpene. (S)-beta-macrocarpene lyase (decyclizing) (EC 5.5.1.17), no gene assigned.
- (-)-beta-macrocarpene + O2 + Red-NADPH-Hemoprotein-Reductases => (S)-beta-macrocarpen-15-ol + Flavin + H2O. RXN-12656, no gene assigned. PMID 21690302.
- (S)-beta-macrocarpen-15-ol + O2 + Red-NADPH-Hemoprotein-Reductases => (1S)-5',5'-dimethyl[1,1'-bi(cyclohexane)-1',3-diene]-4-carbaldehyde + Flavin + 2 H2O. RXN-12657, no gene assigned. PMID 21690302.
- (1S)-5',5'-dimethyl[1,1'-bi(cyclohexane)-1',3-diene]-4-carbaldehyde + O2 + Red-NADPH-Hemoprotein-Reductases => (1S)-5',5'-dimethyl[1,1'-bi(cyclohexane)-1',3-diene]-4-carboxylate + Flavin + H+ + H2O. RXN-12605, no gene assigned. PMID 21690302.
- an oxidized electron carrier + (1S)-5',5'-dimethyl[1,1'-bi(cyclohexane)-1',3-diene]-4-carboxylate => 4-(5,5-dimethylcyclohex-1-en-1-yl)cyclohexa-1,3-diene-1-carboxylic acid + A(H2). RXN-12608, no gene assigned.
- (1S)-5',5'-dimethyl[1,1'-bi(cyclohexane)-1',3-diene]-4-carboxylate => -4-(6-hydroxy-5,5-dimethylcyclohex-1-en-1-yl)cyclohex-1-ene-1-carboxylic acid. RXN-12607, no gene assigned. PMID 21690302.
- an oxidized electron carrier + -4-(6-hydroxy-5,5-dimethylcyclohex-1-en-1-yl)cyclohex-1-ene-1-carboxylic acid => zealexin A4 + A(H2). RXN-19948, no gene assigned. PMID 29260396.
- -4-(6-hydroxy-5,5-dimethylcyclohex-1-en-1-yl)cyclohex-1-ene-1-carboxylic acid => zealexin C3. RXN-19640, no gene assigned.
- (1S)-5',5'-dimethyl[1,1'-bi(cyclohexane)-1',3-diene]-4-carboxylate => (4S)-4-(5,5-dimethylcyclohex-1-en-1-yl)-4-hydroxycyclohex-1-ene-1-carboxylic acid. RXN-12606, no gene assigned. PMID 21690302.